A KEGG organism pathway
Organism: Cellulomonas sp. ES6 (Prokaryotes > Bacteria > Actinomycetota > Cellulomonas)
The steps and any description are KEGG's general ones. This genome's genes are matched to them by orthology.
Only part of this genome's gene assignments is listed here.

Genes
  bsh (P9841_15075): choloylglycine hydrolase [K01442; EC 3.5.1.24]

This pathway is Secondary bile acid biosynthesis - Cellulomonas sp. ES6.
KEGG pathway cele00121
Class: Metabolism > Lipid metabolism
